adenosine nucleotides degradation I in an organism or community that the file does not name
Subsystem of output_pathwaytools_UTI89 (PaulineGHG/aucomana), a genome-scale metabolic model of an organism or community that the file does not name. It holds 6 reactions and 13 genes.

reaction | equation | compartment | EC | gene rule | PMID
inosine-5'-monophosphate dehydrogenase | NAD+ + IMP + H2O <-> XMP + NADH + H+ | cytosol | - | (UTI89_C3633) or (UTI89_C0656) or (UTI89_C3070) or (UTI89_C2826) | -
UDP-sugar hydrolase (5'-nucleotidase) | XMP + H2O -> xanthosine + phosphate | cytosol | - | (UTI89_C4527) or (UTI89_C0508) or (UTI89_C4530) | -
hypothetical protein YeiK | xanthosine + H2O -> D-ribofuranose + xanthine | cytosol | - | (UTI89_C0032) or (UTI89_C2436) | -
xanthine dehydrogenase, molybdenum binding subunit | xanthine + H2O + NAD+ <-> urate + NADH + H+ | cytosol | - | (UTI89_C3252) or (UTI89_C3253) or (UTI89_C3251) or (UTI89_C3260) | -
UDP-sugar hydrolase (5'-nucleotidase) | IMP + H2O -> inosine + phosphate | cytosol | - | (UTI89_C4527) or (UTI89_C0508) or (UTI89_C4530) | -
xanthine dehydrogenase, molybdenum binding subunit | hypoxanthine + NAD+ + H2O -> xanthine + NADH + H+ | cytosol | - | (UTI89_C3252) or (UTI89_C3253) or (UTI89_C3251) or (UTI89_C3260) | -

Genes: UTI89_C3633, UTI89_C0656, UTI89_C3070, UTI89_C2826, UTI89_C4527, UTI89_C0508, UTI89_C4530, UTI89_C3252, UTI89_C3253, UTI89_C3251, UTI89_C3260, UTI89_C0032, UTI89_C2436